outputA (diCenzo-GC/Tn-Core): Folate biosynthesis
Organism: an organism or community that the file does not name
12 reactions and 10 genes.
The model file names no subsystems; reactions are grouped by the subsystem or pathway that their identifiers have in BiGG, VMH, KEGG or MetaCyc, so a group may be only a fragment of its pathway.

1. GTP 7,8-8,9-dihydrolase, EC 3.5.4.16
   H2O + GTP → Formamidopyrimidine nucleoside triphosphate  (cytosol)
   Genes: smc01005

2. Formamidopyrimidine nucleoside triphosphate 7,8-8,9-dihydrolase, EC 3.5.4.16
   H2O + Formamidopyrimidine nucleoside triphosphate ⇌ H+ + 2,5-Diaminopyrimidine nucleoside triphosphate + Formate  (cytosol)
   Genes: smc01005

3. GTP 7,8-8,9-dihydrolase, EC 3.5.4.16
   2,5-Diaminopyrimidine nucleoside triphosphate ⇌ 2,5-Diamino-6-(5'-triphosphoryl-3',4'-trihydroxy-2'-oxopentyl)- amino-4-oxopyrimidine  (cytosol)
   Genes: smc01005

4. 2-Amino-4-hydroxy-6-(erythro-1,2,3-trihydroxypropyl), EC 3.5.4.16
   2,5-Diamino-6-(5'-triphosphoryl-3',4'-trihydroxy-2'-oxopentyl)- amino-4-oxopyrimidine → H2O + 7,8-Dihydroneopterin 3'-triphosphate  (cytosol)
   Genes: smc01005

5. 2-Amino-4-hydroxy-6-(erythro-1,2,3-trihydroxypropyl), EC 3.1.3.1
   3 H2O + 7,8-Dihydroneopterin 3'-triphosphate → 3 H+ + 3 Phosphate + Dihydroneopterin  (cytosol)
   Genes: smc01907 or smc03108

6. 2-Amino-4-hydroxy-6-(D-erythro-1,2,3-trihydroxypropyl)-7,8-, EC 4.1.2.25
   Dihydroneopterin ⇌ 6-hydroxymethyl dihydropterin + Glycolaldehyde  (cytosol)
   Genes: smc00463

7. 2-Amino-4-hydroxy-6-hydroxymethyl-7,8-dihydropteridine:4-, EC 2.5.1.15
   ABEE + 6-hydroxymethyl dihydropterin ⇌ H2O + Dihydropteroate  (cytosol)
   Genes: smc00462

8. 7,8-dihydropteroate:L-glutamate ligase (ADP-forming), EC 6.3.2.12, 6.3.2.17
   ATP + L-Glutamate + Dihydropteroate → H+ + ADP + Phosphate + Dihydrofolate  (cytosol)
   Genes: smc02763 and smc02763

9. ATP:2-amino-4-hydroxy-6-hydroxymethyl-7,8-dihydropteridine, EC 2.7.6.3
   ATP + 6-hydroxymethyl dihydropterin ⇌ AMP + 2-Amino-4-hydroxy-6-hydroxymethyl-7-8-dihydropteridinediphosphate  (cytosol)
   Genes: smc00465

10. 2-Amino-4-hydroxy-6-hydroxymethyl-7,8-dihydropteridine-, EC 2.5.1.15
   ABEE + 2-Amino-4-hydroxy-6-hydroxymethyl-7-8-dihydropteridinediphosphate → PPi + Dihydropteroate  (cytosol)
   Genes: smc00462

11. chorismate:L-glutamine aminotransferase, EC 2.6.1.85
   L-Glutamine + Chorismate ⇌ L-Glutamate + ADC  (cytosol)
   Genes: smc04013 or smc02725 or smc02725

12. 4-amino-4-deoxychorismate pyruvate-lyase, EC 4.1.3.38
   ADC → H+ + Pyruvate + ABEE  (cytosol)
   Genes: smc04014